Anaplerotic reactions in Saccharomyces cerevisiae S288C
Subsystem of iMM904 (areias03/tmCOM), a genome-scale metabolic model of Saccharomyces cerevisiae S288C. It holds 10 reactions and 11 genes.

1. fructose bisphosphatase (FBP), EC 3.1.3.11
   H2O + D Fructose 1 6 bisphosphate => D Fructose 6 phosphate + Phosphate  (cytosol)
   Genes: FBP1 [YLR377C]

2. malic enzyme NAD mitochondrial (ME1m), EC 1.1.1.38
   L Malate + Nicotinamide adenine dinucleotide => CO2 + Nicotinamide adenine dinucleotide reduced + Pyruvate  (mitochondria)
   Genes: MAE1 [YKL029C]

3. malic enzyme NADP mitochondrial (ME2m), EC 1.1.1.40
   L Malate + Nicotinamide adenine dinucleotide phosphate => CO2 + Pyruvate + Nicotinamide adenine dinucleotide phosphate reduced  (mitochondria)
   Genes: MAE1 [YKL029C]

4. pyruvate carboxylase (PC), EC 6.4.1.1
   Pyruvate + ATP + Bicarbonate => H + Oxaloacetate + Phosphate + ADP  (cytosol)
   Genes: PYC2 [YBR218C] or PYC1 [YGL062W]

5. phosphoenolpyruvate carboxykinase (PPCK), EC 4.1.1.49
   Oxaloacetate + ATP => CO2 + Phosphoenolpyruvate + ADP  (cytosol)
   Genes: PCK1 [YKR097W]

6. Isocitrate lyase (ICL), EC 4.1.3.1
   Isocitrate => Glyoxylate + Succinate  (cytosol)
   Genes: ICL1 [YER065C]

7. malate synthase (MALSp), EC 4.1.3.2
   Glyoxylate + Acetyl CoA + H2O => H + L Malate + Coenzyme A  (peroxisome)
   Genes: DAL7 [YIR031C] or MLS1 [YNL117W]

8. 2 methylcitrate synthase (MCITSm), EC 4.1.3.31
   Propanoyl CoA + Oxaloacetate + H2O => Coenzyme A + H + 2 Methylcitrate  (mitochondria)
   Genes: CIT3 [YPR001W]

9. aconitase mitochondrial (ACONT3m), EC 4.2.1.3
   2 Methylcitrate <=> methylisocitrate  (mitochondria)
   Genes: PDH1 [YPR002W]

10. methylisocitrate lyase (MCITL2m), EC 4.1.3.30
   methylisocitrate => Succinate + Pyruvate  (mitochondria)
   Genes: ICL2 [YPR006C]

Genes: FBP1, MAE1, PYC2, PYC1, ICL1, ICL2, PDH1, DAL7, MLS1, CIT3, PCK1